One subsystem of iCTH665 (maranasgroup/iCTH669), a genome-scale metabolic model of an organism or community that the file does not name: 5 reactions and 11 genes.
The model file names no subsystems; reactions are grouped by the subsystem or pathway that their identifiers have in BiGG, VMH, KEGG or MetaCyc, so a group may be only a fragment of its pathway.

- 2 Hydroxybutyrate c + NAD_c -> 2 Oxobutyrate c + H plus c + NADH_c in the cytosol. 2 HydroxybutyrateNAD oxidoreductase (EC 1.1.1.27), encoded by GenBank_L__lactate_dehydrogenase_Clo1313_1878 or GenBank_L__lactate_dehydrogenase_Clo1313_1160.
- 2 Oxobutyrate c + CoA_c + 2 Oxidizedferredoxin_c -> CO2_c + 2 Reducedferredoxin_c + H plus c + Propionyl CoA c in the cytosol. 2-oxobutanoate:ferredoxin 2-oxidoreductase (CoA-propanoylating) (EC 1.2.7.1, 1.2.7.2), encoded by GenBank_pyruvate_flavodoxin/ferredoxin_oxidoreductase_domain_protein_Clo1313_0022 or GenBank_pyruvate_flavodoxin/ferredoxin_oxidoreductase_domain_protein_Clo1313_0384 or GenBank_thiamine_pyrophosphate_TPP__binding_domain__containing_protein_Clo1313_0023 or GenBank_thiamine_pyrophosphate_TPP__binding_domain__containing_protein_Clo1313_0385 or GenBank_pyruvate_ferredoxin/flavodoxin_oxidoreductase,_delta_subunit_Clo1313_0021 or GenBank_pyruvate/ketoisovalerate_oxidoreductase,_gamma_subunit_Clo1313_0020 or GenBank_pyruvate_ferredoxin/flavodoxin_oxidoreductase,_delta_subunit_Clo1313_0383 or GenBank_pyruvate/ketoisovalerate_oxidoreductase,_gamma_subunit_Clo1313_0382.
- CoA_c + Propionyladenylate <-> AMP_c + H plus c + Propionyl CoA c in the cytosol. Propionyladenylate:CoA propionyltransferase (EC 6.2.1.1, 6.2.1.17), encoded by GenBank_AMP__dependent_synthetase_and_ligase_Clo1313_1686.
- R 1 2 Propanediol c -> H2O_c + Propanal_c in the cytosol. propane-1,2-diol hydro-lyase (EC 4.2.1.28), no gene assigned.
- ATP_c + Propionate_c + CoA_c -> AMP_c + PPi_c + Propionyl CoA c in the cytosol. Acetyl-CoA synthase (propionate) (EC 6.2.1.1, 6.2.1.17), encoded by GenBank_AMP__dependent_synthetase_and_ligase_Clo1313_1686. Closed in the default model.

Subsystem: Propanoate metabolism